xanthine and xanthosine salvage in an organism or community that the file does not name
Subsystem of YL27 (AGStecher/OMM12-Resource), a genome-scale metabolic model of an organism or community that the file does not name. It holds 12 reactions and 2 genes.

- Phosphate + Adenosine ⇌ Adenine + Ribose 1-phosphate in the cytosol. Adenosine:phosphate alpha-D-ribosyltransferase (EC 2.4.2.1), encoded by QQR08749_1.
- Phosphate + Deoxyadenosine ⇌ Adenine + deoxyribose-1-phosphate in the cytosol. Deoxyadenosine:orthophosphate ribosyltransferase (EC 2.4.2.1), encoded by QQR08749_1.
- Phosphate + Deoxyguanosine ⇌ Guanine + deoxyribose-1-phosphate in the cytosol. Deoxyguanosine:orthophosphate ribosyltransferase (EC 2.4.2.1), encoded by QQR08749_1.
- PRPP + Guanine → H+ + PPi + GMP in the cytosol. GMP:diphosphate 5-phospho-alpha-D-ribosyltransferase (EC 2.4.2.7), encoded by QQR08290_1.
- Phosphate + Guanosine ⇌ Ribose 1-phosphate + Guanine in the cytosol. guanosine:phosphate alpha-D-ribosyltransferase (EC 2.4.2.1), encoded by QQR08749_1.
- Phosphate + Inosine ⇌ Ribose 1-phosphate + HYXN in the cytosol. inosine:phosphate alpha-D-ribosyltransferase (EC 2.4.2.1), encoded by QQR08749_1.
- Phosphate + Deoxyinosine ⇌ HYXN + deoxyribose-1-phosphate in the cytosol. Deoxyinosine:orthophosphate ribosyltransferase (EC 2.4.2.1), encoded by QQR08749_1.
- Phosphate + Deoxyuridine ⇌ Uracil + deoxyribose-1-phosphate in the cytosol. deoxyuridine:orthophosphate 2-deoxy-D-ribosyltransferase (EC 2.4.2.1), encoded by QQR08749_1.
- Phosphate + Nebularine ⇌ Ribose 1-phosphate + Purine in the cytosol. purine-nucleoside:phosphate ribosyltransferase (EC 2.4.2.1), encoded by QQR08749_1.
- Phosphate + N-Ribosylnicotinamide → H+ + Ribose 1-phosphate + Nicotinamide in the cytosol. N-Ribosylnicotinamide:orthophosphate ribosyltransferase (EC 2.4.2.1), encoded by QQR08749_1.
- Phosphate + Nicotinate D-ribonucleoside → H+ + Ribose 1-phosphate + Niacin in the cytosol. Nicotinate D-ribonucleoside:orthophosphate ribosyltransferase (EC 2.4.2.1), encoded by QQR08749_1.
- Phosphate + Xanthosine → Ribose 1-phosphate + XAN in the cytosol. Xanthosine:orthophosphate ribosyltransferase (EC 2.4.2.1), encoded by QQR08749_1.

Genes: QQR08290_1, QQR08749_1